Reactions with no subsystem in Faecalibacterium taiwanense (part 2 of 3)
Subsystem of faecalibacterium_taiwanense (brovolia/bacmodel), a genome-scale metabolic model of Faecalibacterium taiwanense. It holds 360 reactions and 79 genes.

- CTP + 1,2-dianteisoheptadecanoyl-sn-glycerol 3-phosphate ⇌ PPi + H+ + CDP-1,2-dianteisoheptadecanoylglycerol in the cytosol. anteisoheptadecanoyl-phosphatidate cytidylyltransferase (EC 2.7.7.41), no gene assigned.
- L-Serine + CDP-1,2-dianteisoheptadecanoylglycerol → 2 H+ + CMP + Dianteisoheptadecanoylphosphatidylserine in the cytosol. anteisoheptadecanoyl-CDPdiacylglycerol-serine O-phosphatidyltransferase (EC 2.7.8.8), no gene assigned.
- 2 H+ + Dianteisoheptadecanoylphosphatidylserine ⇌ CO2 + Dianteisoheptadecanoylphosphatidylethanolamine in the cytosol. anteisoheptadecanoyl-phosphatidylserine decarboxylase (EC 4.1.1.65), no gene assigned.
- Glycerol-3-phosphate + CDP-1,2-dianteisoheptadecanoylglycerol ⇌ CMP + Dianteisoheptadecanoylphosphatidylglycerophosphate in the cytosol. anteisoheptadecanoyl-CDPdiacylglycerol:sn-glycerol-3-phosphate 3-phosphatidyltransferase (EC 2.7.8.5), no gene assigned.
- H2O + Dianteisoheptadecanoylphosphatidylglycerophosphate → Phosphate + H+ + Dianteisoheptadecanoylphosphatidylglycerol in the cytosol. anteisoheptadecanoyl-Phosphatidylglycerophosphate phosphohydrolase (EC 3.1.3.27), no gene assigned.
- H2O + 1,2-dianteisoheptadecanoyl-sn-glycerol 3-phosphate → Phosphate + H+ + 1,2-Dianteisoheptadecanoyl-sn-glycerol in the cytosol. anteisoheptadecanoyl-phosphatidic acid phosphatase (EC 3.1.3.4), no gene assigned.
- UDP-glucose + 1,2-Dianteisoheptadecanoyl-sn-glycerol ⇌ UDP + Monoglucosyl-1,2 dianteisoheptadecanoylglycerol in the cytosol. anteisoheptadecanoyl-UDP-glucosyltransferase (monoglucosyl), no gene assigned.
- UDP-glucose + Monoglucosyl-1,2 dianteisoheptadecanoylglycerol ⇌ UDP + Diglucosyl-1,2 dianteisoheptadecanoylglycerol in the cytosol. anteisoheptadecanoyl-UDP-glucosyltransferase (diglucosyl), no gene assigned.
- H2O [cytosol] + ATP [cytosol] + L-Leucine [extracellular space] → Phosphate [cytosol] + H+ [cytosol] + ADP [cytosol] + L-Leucine [cytosol]. nonpolar-amino-acid-transporting ATPase (EC 3.6.3.22), encoded by scaffold5_size311984_167 or scaffold5_size311984_168 or scaffold5_size311984_170 or scaffold5_size311984_287 or scaffold5_size311984_288 or scaffold9_size116222_62. MetaNetX MNXR101054.
- H2O [cytosol] + ATP [cytosol] + Galactose [extracellular space] → Phosphate [cytosol] + H+ [cytosol] + ADP [cytosol] + Galactose [cytosol]. D-galactose transport via ABC system, encoded by scaffold1_size448814_70 or scaffold1_size448814_71 or scaffold2_size492260_251 or scaffold5_size311984_191. MetaNetX MNXR100023.
- H2O [cytosol] + ATP [cytosol] + Putrescine [extracellular space] → Phosphate [cytosol] + H+ [cytosol] + ADP [cytosol] + Putrescine [cytosol]. putrescine transport via ABC system (EC 3.6.3.31), encoded by scaffold2_size492260_426 or scaffold5_size311984_191. MetaNetX MNXR103338.
- H+ + NADPH + Putrescine + L-Aspartate4-semialdehyde ⇌ H2O + NADP + (2S)-2-amino-5-[(3-aminopropyl)amino]pentanoate in the cytosol. carboxyspermidine:NADP+ oxidoreductase (EC 1.5.1.-, 1.5.1.43), no gene assigned.
- H+ + (2S)-2-amino-5-[(3-aminopropyl)amino]pentanoate → CO2 + Spermidine in the cytosol. carboxyspermidine carboxy-lyase (spermidine-forming) (EC 4.1.1.-, 4.1.1.96), no gene assigned.
- H2O [cytosol] + ATP [cytosol] + L-Histidine [extracellular space] → Phosphate [cytosol] + H+ [cytosol] + ADP [cytosol] + L-Histidine [cytosol]. ATP phosphohydrolase (polar-amino-acid-importing) (EC 3.6.3.21), no gene assigned. MetaNetX MNXR100644.
- H2O [cytosol] + ATP [cytosol] + L-Proline [extracellular space] → Phosphate [cytosol] + H+ [cytosol] + ADP [cytosol] + L-Proline [cytosol]. nonpolar-amino-acid-transporting ATPase (EC 3.6.3.22), no gene assigned. MetaNetX MNXR103210.
- L-Proline [extracellular space] + Na+ [extracellular space] ⇌ L-Proline [cytosol] + Na+ [cytosol]. Na+/Proline-L symporter, encoded by scaffold10_size101087_13. MetaNetX MNXR103197.
- L-Proline [extracellular space] + H+ [extracellular space] ⇌ H+ [cytosol] + L-Proline [cytosol]. L-proline transport in via proton symport, encoded by scaffold10_size101087_13. MetaNetX MNXR103211.
- H+ [extracellular space] + L-Proline [periplasm] ⇌ H+ [cytosol] + L-Proline [cytosol]. transport of l-proline [extraorganism-cytosol](secondary symport), encoded by scaffold10_size101087_13.
- H2O [cytosol] + ATP [cytosol] + Xylose [extracellular space] → Phosphate [cytosol] + H+ [cytosol] + ADP [cytosol] + Xylose [cytosol]. D-xylose transport via ABC system, encoded by scaffold1_size448814_70 or scaffold2_size492260_251.
- NADP + Xylitol ⇌ H+ + NADPH + Xylose in the cytosol. Xylitol:NADP+ oxidoreductase (EC 1.1.1.21), no gene assigned. KEGG R01431; MetaNetX MNXR105261.
- H2O [cytosol] + ATP [cytosol] + L-Valine [extracellular space] → Phosphate [cytosol] + H+ [cytosol] + ADP [cytosol] + L-Valine [cytosol]. nonpolar-amino-acid-transporting ATPase (EC 3.6.3.22), encoded by scaffold1_size448814_62 or scaffold3_size318724_32 or scaffold5_size311984_168 or scaffold5_size311984_170 or scaffold6_size222276_76 or scaffold7_size177181_96. MetaNetX MNXR105187.
- L-Valine [extracellular space] + Na+ [extracellular space] ⇌ L-Valine [cytosol] + Na+ [cytosol]. L-valine transport in via sodium symport, encoded by scaffold1_size448814_34. MetaNetX MNXR105189.
- L-Valine [extracellular space] + H+ [extracellular space] ⇌ H+ [cytosol] + L-Valine [cytosol]. L-valine transport in via proton symport, encoded by scaffold1_size448814_34.
- H2O [cytosol] + ATP [cytosol] + L-Threonine [extracellular space] → Phosphate [cytosol] + H+ [cytosol] + ADP [cytosol] + L-Threonine [cytosol]. ATP phosphohydrolase (polar-amino-acid-importing) (EC 3.6.3.21), encoded by scaffold1_size448814_62 or scaffold5_size311984_168 or scaffold5_size311984_170 or scaffold5_size311984_288 or scaffold5_size311984_290 or scaffold6_size222276_76 or scaffold7_size177181_96.
- H2O [cytosol] + ATP [cytosol] + L-Arabinose [extracellular space] → Phosphate [cytosol] + H+ [cytosol] + ADP [cytosol] + L-Arabinose [cytosol]. L-arabinose transport via ABC system, encoded by scaffold1_size448814_70 or scaffold2_size492260_251 or scaffold2_size492260_426.
- H2O [cytosol] + ATP [cytosol] + Spermidine [extracellular space] → Phosphate [cytosol] + H+ [cytosol] + ADP [cytosol] + Spermidine [cytosol]. spermidine transport via ABC system (EC 3.6.3.31), encoded by scaffold2_size492260_426 or scaffold5_size311984_191. MetaNetX MNXR104494.
- H2O [cytosol] + ATP [cytosol] + fe3 [extracellular space] → Phosphate [cytosol] + H+ [cytosol] + ADP [cytosol] + fe3 [cytosol]. ATP phosphohydrolase (ferric-ion-transporting) (EC 3.6.3.30, 7.2.2.e), encoded by scaffold2_size492260_375 or scaffold4_size319973_290 or scaffold8_size144476_106 or scaffold8_size144476_68. MetaNetX MNXR99525.
- H+ [extracellular space] + Uracil [extracellular space] ⇌ H+ [cytosol] + Uracil [cytosol]. Uracil permease (EC 2.A.40.-.-), encoded by scaffold2_size492260_342. MetaNetX MNXR105148.
- H+ [extracellular space] + Uracil [periplasm] ⇌ H+ [cytosol] + Uracil [cytosol]. transport of uracil [extraorganism-cytosol](secondary symport), encoded by scaffold2_size492260_342.
- H+ [extracellular space] + Cytidine [extracellular space] ⇌ H+ [cytosol] + Cytidine [cytosol]. Transport of cytidine, extracellular, encoded by scaffold1_size448814_70 or scaffold2_size492260_251 or scaffold2_size492260_253. MetaNetX MNXR97044.
- Cytidine [extracellular space] + Na+ [extracellular space] ⇌ Cytidine [cytosol] + Na+ [cytosol]. cytidine transport in via sodium symport, encoded by scaffold1_size448814_70 or scaffold2_size492260_251 or scaffold2_size492260_253.
- L-Malate [extracellular space] + 2 Na+ [extracellular space] ⇌ L-Malate [cytosol] + 2 Na+ [cytosol]. Na+/malate symporter, encoded by scaffold2_size492260_420 or scaffold5_size311984_117 or scaffold5_size311984_273 or scaffold6_size222276_100.
- 2 H+ [extracellular space] + L-Malate [extracellular space] ⇌ 2 H+ [cytosol] + L-Malate [cytosol]. Maltose permease MAL31 (EC 2.A.56.-.-), encoded by scaffold2_size492260_420 or scaffold5_size311984_117 or scaffold5_size311984_273 or scaffold6_size222276_100.
- H+ [extracellular space] + L-Malate [periplasm] ⇌ H+ [cytosol] + L-Malate [cytosol]. transport of malate [extraorganism-cytosol](secondary symport) TDT family, encoded by scaffold2_size492260_420 or scaffold5_size311984_117 or scaffold5_size311984_273 or scaffold6_size222276_100.
- Phosphate [extracellular space] + 2 Na+ [extracellular space] ⇌ Phosphate [cytosol] + 2 Na+ [cytosol]. phosphate Na+ symporter, no gene assigned.
- 3 H+ [extracellular space] + Citrate [extracellular space] ⇌ 3 H+ [cytosol] + Citrate [cytosol]. Transport of citrate, extracellular (EC 2.A.1.6.-), encoded by scaffold4_size319973_284.
- H+ [extracellular space] + Citrate [periplasm] ⇌ H+ [cytosol] + Citrate [cytosol]. transport of citrate [extraorganism-cytosol](secondary symport), encoded by scaffold4_size319973_284.
- Na+ [extracellular space] + L-Alanine [extracellular space] ⇌ L-Alanine [cytosol] + Na+ [cytosol]. Alanine-Sodium symporter, encoded by scaffold10_size101087_55 or scaffold1_size448814_33 or scaffold1_size448814_378. MetaNetX MNXR95692.
- H+ [extracellular space] + L-Alanine [extracellular space] ⇌ H+ [cytosol] + L-Alanine [cytosol]. L-alanine transport in via proton symport, encoded by scaffold10_size101087_55 or scaffold1_size448814_33 or scaffold1_size448814_378. MetaNetX MNXR95704.
- H2O [cytosol] + ATP [cytosol] + L-Methionine [extracellular space] → Phosphate [cytosol] + H+ [cytosol] + ADP [cytosol] + L-Methionine [cytosol]. nonpolar-amino-acid-transporting ATPase (EC 3.6.3.22), encoded by scaffold6_size222276_84. MetaNetX MNXR101489.
- H2O [cytosol] + ATP [cytosol] + BIOT [extracellular space] → Phosphate [cytosol] + H+ [cytosol] + ADP [cytosol] + BIOT [cytosol]. Biotin ABC transporter, no gene assigned.
- Phosphoenolpyruvate [cytosol] + D-Glucose [extracellular space] → Pyruvate [cytosol] + D-glucose-6-phosphate [cytosol]. D-glucose transport via PEP:Pyr PTS, encoded by scaffold10_size101087_9 or scaffold2_size492260_146 or scaffold2_size492260_82 or scaffold4_size319973_158 or scaffold4_size319973_259.
- H+ [extracellular space] + L-Serine [extracellular space] ⇌ H+ [cytosol] + L-Serine [cytosol]. SERt2 (EC 2.A.42.-.-), encoded by scaffold10_size101087_58. MetaNetX MNXR104352.
- Na+ [extracellular space] + L-Serine [extracellular space] ⇌ L-Serine [cytosol] + Na+ [cytosol]. L-serine via sodium symport (periplasm), encoded by scaffold10_size101087_58. MetaNetX MNXR104346.
- Phosphate [extracellular space] + 2 H+ [extracellular space] ⇌ Phosphate [cytosol] + 2 H+ [cytosol]. Inorganic phosphate transporter (EC 2.A.20.-.-), no gene assigned. MetaNetX MNXR102872.
- H+ [extracellular space] + Inosine [extracellular space] ⇌ H+ [cytosol] + Inosine [cytosol]. INSt2r, encoded by scaffold1_size448814_70 or scaffold2_size492260_251. MetaNetX MNXR100850.
- H+ [extracellular space] + Inosine [periplasm] ⇌ H+ [cytosol] + Inosine [cytosol]. transport of inosine [extraorganism-cytosol](secondary symport), encoded by scaffold1_size448814_70 or scaffold2_size492260_251.
- ATP + Inosine → H+ + ADP + IMP in the cytosol. ATP:inosine 5'-phosphotransferase (EC 2.7.1.73), no gene assigned. KEGG R01131; MetaNetX MNXR100845.
- H2O + IMP ⇌ FAICAR in the cytosol. IMP 1,2-hydrolase (decyclizing) (EC 2.1.2.3, 3.5.4.10), no gene assigned. KEGG R01127; MetaNetX MNXR100783.
- H2O + IMP → Phosphate + Inosine in the cytosol. Inosine 5'-monophosphate phosphohydrolase (EC 3.1.3.5), no gene assigned. KEGG R01126; MetaNetX MNXR102030.
- NH3 [extracellular space] ⇌ NH3 [cytosol]. Ammonia transport via diffusion, no gene assigned. MetaNetX MNXR101950.
- Phosphoenolpyruvate [cytosol] + N-Acetyl-D-glucosamine [extracellular space] → Pyruvate [cytosol] + N-Acetyl-D-glucosamine 6-phosphate [cytosol]. N-Acetyl-D-glucosamine transport via PEP:Pyr PTS, encoded by scaffold2_size492260_146 or scaffold4_size319973_158 or scaffold4_size319973_259.
- Phosphoenolpyruvate [cytosol] + CELB [extracellular space] → Pyruvate [cytosol] + cellobiose 6-phoshate [cytosol]. cellobiose transport via PEP:Pyr PTS, encoded by scaffold1_size448814_365.
- H2O [cytosol] + ATP [cytosol] + Fe2+ [extracellular space] → Phosphate [cytosol] + H+ [cytosol] + ADP [cytosol] + Fe2+ [cytosol]. iron (II) transport via ABC system, encoded by scaffold2_size492260_375 or scaffold4_size319973_290 or scaffold8_size144476_106 or scaffold8_size144476_68.
- H+ [extracellular space] + Fe2+ [extracellular space] ⇌ H+ [cytosol] + Fe2+ [cytosol]. Transport of Fe2+, no gene assigned. MetaNetX MNXR99501.
- Phosphoenolpyruvate [cytosol] + D-Fructose [extracellular space] → Pyruvate [cytosol] + D-fructose-1-phosphate [cytosol]. D-fructose transport via PEP:Pyr PTS, encoded by scaffold1_size448814_365 or scaffold4_size319973_5 or scaffold6_size222276_95.
- Phosphoenolpyruvate [cytosol] + GLUM [extracellular space] → Pyruvate [cytosol] + D-Glucosamine phosphate [cytosol]. D-glucosamine transport via PEP:Pyr PTS, encoded by scaffold1_size448814_365 or scaffold2_size492260_146 or scaffold4_size319973_158 or scaffold4_size319973_259.
- H+ [extracellular space] + GLCN [extracellular space] ⇌ H+ [cytosol] + GLCN [cytosol]. D-gluconate transport via proton symport, reversible, encoded by scaffold10_size101087_58. MetaNetX MNXR100209.
- H+ [extracellular space] + Glycine [extracellular space] ⇌ H+ [cytosol] + Glycine [cytosol]. glycine transport in/out via proton symport (EC 2.A.3.1.-), encoded by scaffold10_size101087_55 or scaffold1_size448814_33 or scaffold1_size448814_378. MetaNetX MNXR100368.
- Na+ [extracellular space] + Glycine [extracellular space] ⇌ Glycine [cytosol] + Na+ [cytosol]. glycine transport in via sodium symport (periplasm), encoded by scaffold10_size101087_55 or scaffold1_size448814_33 or scaffold1_size448814_378.
- NAD + Glycine + Tetrahydrofolate → CO2 + NH3 + NADH + 5-10-Methylenetetrahydrofolate in the cytosol. glycine synthase (EC 1.8.1.4), no gene assigned. KEGG R01221; MetaNetX MNXR100330.
- H+ [extracellular space] + L-Inositol [extracellular space] ⇌ H+ [cytosol] + L-Inositol [cytosol]. Myo-inositol transporter 1, encoded by scaffold1_size448814_70 or scaffold2_size492260_251.
- Na+ [extracellular space] + L-Inositol [extracellular space] ⇌ L-Inositol [cytosol] + Na+ [cytosol]. Na+/myo-inositol symporter (periplasm), encoded by scaffold1_size448814_70 or scaffold2_size492260_251.
- H+ [cytosol] + K+ [extracellular space] ⇌ H+ [extracellular space] + K+ [cytosol]. potassium irreversible transport via proton symporter (EC 2.A.37.-.-), encoded by scaffold2_size492260_255 or scaffold2_size492260_256 or scaffold3_size318724_22 or scaffold6_size222276_142. MetaNetX MNXR100951.
- Phosphoenolpyruvate [cytosol] + Maltose [extracellular space] → Pyruvate [cytosol] + maltose-6-phosphate [cytosol]. maltose transport via PEP:Pyr PTS, encoded by scaffold10_size101087_9 or scaffold2_size492260_146 or scaffold2_size492260_82 or scaffold4_size319973_259.
- Phosphoenolpyruvate [cytosol] + D-Mannose [extracellular space] → Pyruvate [cytosol] + D-mannose-6-phosphate [cytosol]. D-mannose transport via PEP:Pyr PTS, encoded by scaffold1_size448814_365.
- H2O [cytosol] + ATP [cytosol] + Na+ [cytosol] → Phosphate [cytosol] + H+ [cytosol] + ADP [cytosol] + Na+ [extracellular space]. Na(+)-transporting ATPase (EC 3.6.3.7, 7.2.2.1, 7.2.2.3), encoded by scaffold1_size448814_166 or scaffold1_size448814_168 or scaffold2_size492260_151 or scaffold2_size492260_327 or scaffold3_size318724_37 or scaffold5_size311984_25 or scaffold5_size311984_27. MetaNetX MNXR101802.
- H+ [extracellular space] + L-Rhamnose [extracellular space] ⇌ H+ [cytosol] + L-Rhamnose [cytosol]. L-rhamnose transport via proton symport, encoded by scaffold10_size101087_70 or scaffold10_size101087_71 or scaffold1_size448814_121 or scaffold1_size448814_122. MetaNetX MNXR104041.
- Phosphoenolpyruvate [cytosol] + Salicin [extracellular space] → Pyruvate [cytosol] + Salicin-6P [cytosol]. salicin transport via PEP:Pyr PTS, encoded by scaffold1_size448814_365.
- Phosphoenolpyruvate [cytosol] + Sucrose [extracellular space] → Pyruvate [cytosol] + 6-Phosphosucrose [cytosol]. sucrose transport via PEP:Pyr PTS, no gene assigned.
- H+ [extracellular space] + Xanthosine [extracellular space] ⇌ H+ [cytosol] + Xanthosine [cytosol]. Xanthosine transport via proton symport, encoded by scaffold1_size448814_70 or scaffold2_size492260_251. MetaNetX MNXR105246.
- H+ [extracellular space] + L-Fucose [extracellular space] ⇌ H+ [cytosol] + L-Fucose [cytosol]. L-fucose transport via proton symport, encoded by scaffold1_size448814_70 or scaffold2_size492260_251.
- H2O [cytosol] + ATP [cytosol] + L-Alanine [extracellular space] → Phosphate [cytosol] + H+ [cytosol] + ADP [cytosol] + L-Alanine [cytosol]. L-alanine transport via ABC system (periplasm) (EC 3.6.3.22), encoded by scaffold1_size448814_62 or scaffold3_size318724_32 or scaffold5_size311984_168 or scaffold5_size311984_170 or scaffold5_size311984_290 or scaffold6_size222276_76 or scaffold7_size177181_96.
- Phosphoenolpyruvate [cytosol] + D-Fructose [extracellular space] → Pyruvate [cytosol] + D-fructose-6-phosphate [cytosol]. Fructose transport via PEP:Pyr PTS (f6p generating) (periplasm), encoded by scaffold1_size448814_365 or scaffold4_size319973_5 or scaffold6_size222276_95.
- D-fructose-6-phosphate + Glyceraldehyde3-phosphate ⇌ D-Erythrose4-phosphate + D-Xylulose5-phosphate in the cytosol. D-Fructose 6-phosphate:D-glyceraldehyde-3-phosphate glycolaldehyde transferase (EC 2.2.1.1), no gene assigned. KEGG R01067; MetaNetX MNXR106812.
- D-Ribulose5-phosphate ⇌ D-Xylulose5-phosphate in the cytosol. D-Ribulose-5-phosphate 3-epimerase (EC 5.1.3.1), no gene assigned. KEGG R01529; MetaNetX MNXR104083.
- Glyceraldehyde3-phosphate + Sedoheptulose7-phosphate ⇌ ribose-5-phosphate + D-Xylulose5-phosphate in the cytosol. Sedoheptulose-7-phosphate:D-glyceraldehyde-3-phosphate glycolaldehyde transferase (EC 2.2.1.1), no gene assigned. MetaNetX MNXR107105.
- ribose-5-phosphate ⇌ D-Ribulose5-phosphate in the cytosol. D-ribose-5-phosphate aldose-ketose-isomerase (EC 5.3.1.6), no gene assigned. MetaNetX MNXR106809.
- L-Glutamine + Glyceraldehyde3-phosphate + D-Ribulose5-phosphate → 3 H2O + Phosphate + H+ + L-Glutamate + Pyridoxal phosphate in the cytosol. Pyridoxal 5-phosphate synthase (EC 4.3.3.6), no gene assigned. KEGG R07456; MetaNetX MNXR103369.
- alpha-D-Ribose 5-phosphate ⇌ D-Ribulose5-phosphate in the cytosol. D-ribose-5-phosphate aldose-ketose-isomerase (EC 5.3.1.6), no gene assigned.
- Glyceraldehyde3-phosphate + Sedoheptulose7-phosphate ⇌ D-fructose-6-phosphate + D-Erythrose4-phosphate in the cytosol. sedoheptulose-7-phosphate:D-glyceraldehyde-3-phosphate glyceronetransferase (EC 2.2.1.2), no gene assigned. KEGG R08575; MetaNetX MNXR112107.
- H+ [extracellular space] + D-Galactonate [extracellular space] ⇌ H+ [cytosol] + D-Galactonate [cytosol]. D-galactonate transport via proton symport (periplasm), encoded by scaffold2_size492260_420 or scaffold4_size319973_194 or scaffold5_size311984_117 or scaffold6_size222276_100. MetaNetX MNXR99960.
- H2O [cytosol] + ATP [cytosol] + Hg2+ [cytosol] → Phosphate [cytosol] + H+ [cytosol] + ADP [cytosol] + Hg2+ [extracellular space]. Mercury (Hg+2) ABC transporter (periplasm), encoded by scaffold2_size492260_375 or scaffold4_size319973_183 or scaffold4_size319973_290.
- H+ [extracellular space] + L-Idonate [extracellular space] ⇌ H+ [cytosol] + L-Idonate [cytosol]. L-idonate transport via proton symport, reversible (periplasm) (EC 3.6.3.-), encoded by scaffold10_size101087_58. MetaNetX MNXR100803.
- H2O [cytosol] + ATP [cytosol] + Maltotetraose [extracellular space] → Phosphate [cytosol] + H+ [cytosol] + ADP [cytosol] + Maltotetraose [cytosol]. maltotetraose transport via ABC system (periplasm) (EC 3.6.3.18, 7.5.2.1), encoded by scaffold2_size492260_426 or scaffold5_size311984_191. MetaNetX MNXR101360.
- Maltose [extracellular space] + H+ [extracellular space] ⇌ H+ [cytosol] + Maltose [cytosol]. maltose transport in via proton symport, encoded by scaffold2_size492260_426 or scaffold3_size318724_16 or scaffold5_size311984_191. MetaNetX MNXR101365.
- H2O [cytosol] + ATP [cytosol] + Pb [cytosol] → Phosphate [cytosol] + H+ [cytosol] + ADP [cytosol] + Pb [extracellular space]. Lead (Pb+2) ABC transporter, encoded by scaffold2_size492260_375 or scaffold4_size319973_183 or scaffold4_size319973_290.
- Na+ [extracellular space] + K+ [cytosol] ⇌ Na+ [cytosol] + K+ [extracellular space]. potassium sodium antiporter, encoded by scaffold2_size492260_255 or scaffold2_size492260_256 or scaffold3_size318724_22 or scaffold6_size222276_142. MetaNetX MNXR101907.
- H2O [cytosol] + ATP [cytosol] + D-Arabinose [extracellular space] → Phosphate [cytosol] + H+ [cytosol] + ADP [cytosol] + D-Arabinose [cytosol]. L-arabinose transport via ABC system, encoded by scaffold1_size448814_70 or scaffold2_size492260_251 or scaffold2_size492260_426.
- H2O [cytosol] + ATP [cytosol] + Glycine [extracellular space] → Phosphate [cytosol] + H+ [cytosol] + ADP [cytosol] + Glycine [cytosol]. ATP phosphohydrolase (polar-amino-acid-importing) (EC 3.6.3.21), no gene assigned.
- Phosphoenolpyruvate [cytosol] + LACT [extracellular space] → Pyruvate [cytosol] + Lactose-6-phosphate [cytosol]. Lactose transport via PEP:Pyr PTS, encoded by scaffold5_size311984_139.
- H2O [cytosol] + ATP [cytosol] + L-Serine [extracellular space] → Phosphate [cytosol] + H+ [cytosol] + ADP [cytosol] + L-Serine [cytosol]. ATP phosphohydrolase (polar-amino-acid-importing) (EC 3.6.3.21), encoded by scaffold1_size448814_62 or scaffold5_size311984_168 or scaffold5_size311984_170 or scaffold5_size311984_288 or scaffold5_size311984_290 or scaffold6_size222276_76 or scaffold7_size177181_96.
- H2O [cytosol] + ATP [cytosol] + Maltodextrin [extracellular space] → Phosphate [cytosol] + H+ [cytosol] + ADP [cytosol] + Maltodextrin [cytosol]. rxn11140, encoded by scaffold2_size492260_426 or scaffold5_size311984_191.
- H+ [extracellular space] + Fumarate [periplasm] ⇌ H+ [cytosol] + Fumarate [cytosol]. transport of fumarate [extraorganism-cytosol](secondary symport), encoded by scaffold2_size492260_420 or scaffold5_size311984_117 or scaffold5_size311984_273 or scaffold6_size222276_100.
- 2 H+ [extracellular space] + Fumarate [extracellular space] ⇌ 2 H+ [cytosol] + Fumarate [cytosol]. Transport of dicarboxylates, extracellular (EC 2.A.56.-.-), encoded by scaffold2_size492260_420 or scaffold5_size311984_117 or scaffold5_size311984_273 or scaffold6_size222276_100.
- Fumarate [cytosol] + H+ [extracellular space] → H+ [cytosol] + Fumarate [extracellular space]. FUMt3, encoded by scaffold2_size492260_420 or scaffold5_size311984_117 or scaffold5_size311984_273 or scaffold6_size222276_100.
- H+ [extracellular space] + Taurine [extracellular space] ⇌ H+ [cytosol] + Taurine [cytosol]. Taurine transport via proton symport, encoded by scaffold2_size492260_420 or scaffold4_size319973_194 or scaffold5_size311984_117 or scaffold5_size311984_273 or scaffold6_size222276_100.
- 2 H+ [extracellular space] + Itaconate [extracellular space] ⇌ 2 H+ [cytosol] + Itaconate [cytosol]. Itaconate transport via proton symport, encoded by scaffold2_size492260_420 or scaffold5_size311984_117 or scaffold5_size311984_273 or scaffold6_size222276_100.
- H+ [cytosol] + NADH [cytosol] + 2 Na+ [cytosol] + Ubiquinone-8 [cytosol] → NAD [cytosol] + 2 Na+ [extracellular space] + Ubiquinol-8 [cytosol]. NADH-Ubiquinone Oxidoreductase (Na+ translocating), encoded by scaffold10_size101087_13 or scaffold10_size101087_55 or scaffold1_size448814_33 or scaffold1_size448814_34 or scaffold1_size448814_74 or scaffold2_size492260_256 or scaffold2_size492260_420 or scaffold4_size319973_178 or scaffold4_size319973_194 or scaffold5_size311984_117 or scaffold5_size311984_273 or scaffold5_size311984_283 or scaffold6_size222276_100 or scaffold6_size222276_142 or scaffold7_size177181_118 or scaffold9_size116222_86.
- H2O [cytosol] + ATP [cytosol] + GABA [extracellular space] → Phosphate [cytosol] + H+ [cytosol] + ADP [cytosol] + GABA [cytosol]. 4-Aminobutyrate transport via ABC system, encoded by scaffold2_size492260_426 or scaffold5_size311984_191.
- H2O [cytosol] + ATP [cytosol] + D-Mannose [extracellular space] → Phosphate [cytosol] + H+ [cytosol] + ADP [cytosol] + D-Mannose [cytosol]. D-mannose transport via ABC system, encoded by scaffold1_size448814_121 or scaffold5_size311984_191.
- H2O [cytosol] + ATP [cytosol] + D-Mannitol [extracellular space] → Phosphate [cytosol] + H+ [cytosol] + ADP [cytosol] + D-Mannitol [cytosol]. D-mannitol transport via ABC system, encoded by scaffold2_size492260_426 or scaffold5_size311984_191.
- H+ [cytosol] + Deoxycholate [cytosol] ⇌ H+ [extracellular space] + Deoxycholate [extracellular space]. Deoxycholate transporter, no gene assigned.
- H2O [cytosol] + ATP [cytosol] + Folate [extracellular space] → Phosphate [cytosol] + H+ [cytosol] + ADP [cytosol] + Folate [cytosol]. folate ABC transporter, encoded by scaffold4_size319973_45 or scaffold4_size319973_46.
- H2O [extracellular space] ⇌ H2O [cytosol]. H2Ot5, no gene assigned. MetaNetX MNXR98641.
- CO2 [extracellular space] ⇌ CO2 [cytosol]. CO2 transporter via diffusion, no gene assigned. MetaNetX MNXR96810.
- O2 [extracellular space] ⇌ O2 [cytosol]. O2 transport via diffusion, no gene assigned. MetaNetX MNXR102090.
- H+ [extracellular space] + 5-Methylthio-D-ribose [extracellular space] ⇌ H+ [cytosol] + 5-Methylthio-D-ribose [cytosol]. 5-Methylthio-D-ribose transport in/out via proton symport, no gene assigned.
- H+ [extracellular space] + Acetate [extracellular space] ⇌ H+ [cytosol] + Acetate [cytosol]. acetate reversible transport via proton symport (EC 2.A.1.13.-), no gene assigned. MetaNetX MNXR95429.
- H+ [extracellular space] + Propionate [extracellular space] ⇌ H+ [cytosol] + Propionate [cytosol]. propionate transp or t in via proton symp or t (EC 2.A.20.-.-), no gene assigned.
- Urea [extracellular space] ⇌ Urea [cytosol]. Urea transport via facilitate diffusion, no gene assigned. MetaNetX MNXR105156.
- (R)-1,2-Propanediol [cytosol] ⇌ (R)-1,2-Propanediol [extracellular space]. (R)-Propane-1,2-diol transport via diffusion (extracellular to periplasm), no gene assigned. MetaNetX MNXR94683.
- 1,2-Propanediol [cytosol] ⇌ 1,2-Propanediol [extracellular space]. (S)-Propane-1,2-diol transport via diffusion (extracellular to periplasm), no gene assigned.
- HCN [cytosol] ⇌ HCN [extracellular space]. Cyanide transport via diffusion (extracellular to periplasm), no gene assigned.